Starch and sucrose metabolism - Dehalococcoides mccartyi CG4
KEGG pathway dmy00500
Organism: Dehalococcoides mccartyi CG4 (Prokaryotes > Bacteria > Chloroflexota > Dehalococcoides)
Projected from a reference pathway through KEGG orthologs, so not all of it need apply to this organism.
Class: Metabolism > Carbohydrate metabolism

## Reactions
- D-Glucose => D-Glucose 6-phosphate. ATP + D-Glucose <=> ADP + D-Glucose 6-phosphate (R00299, EC 2.7.1.2). Catalysed by glucokinase: X793_00245.
- D-Glucose 6-phosphate <=> D-Fructose 6-phosphate (R00771, EC 5.3.1.9). Catalysed by glucose/mannose-6-phosphate isomerase: X793_02220.
